A KEGG organism pathway
Organism: Rhizobium sp. ACO-34A (Prokaryotes > Bacteria > Alphaproteobacteria > Rhizobium)
Derived from the reference map by orthology, which does not show that the pathway is active here.
Only part of this genome's gene assignments is listed here.

## Reactions
D-erythro-3-Methylmalate <=> 2-Oxobutanoate. 2-Oxobutanoate + CO2 + NADH + H+ <=> D-erythro-3-Methylmalate + NAD+ (R00994, EC 1.1.1.85). Catalysed by 3-isopropylmalate dehydrogenase: ACO34A_21900.
Pyruvate => (S)-2-Acetolactate. (S)-2-Acetolactate + CO2 <=> 2 Pyruvate (R00226, EC 2.2.1.6). Catalysed by acetolactate synthase I/III small subunit: ACO34A_13455.

The pathway described above: C5-Branched dibasic acid metabolism - Rhizobium sp. ACO-34A
KEGG pathway rhia00660
Class: Metabolism > Carbohydrate metabolism
